Hyphomicrobium-nitrativorans (paromita98/RECONSTRUCTION-OF-GENOME-SCALE-METABOLIC-MODEL): PWY-8440
Organism: Hyphomicrobium nitrativorans
11 reactions.

1. Adenosine:phosphate alpha-D-ribosyltransferase (rxn01138_c0), EC 2.4.2.1
   Phosphate + Adenosine ⇌ Adenine + Ribose 1-phosphate  (cytosol)

2. Deoxyadenosine:orthophosphate ribosyltransferase (rxn01859_c0), EC 2.4.2.1
   Phosphate + Deoxyadenosine ⇌ Adenine + deoxyribose-1-phosphate  (cytosol)

3. Deoxyguanosine:orthophosphate ribosyltransferase (rxn01446_c0), EC 2.4.2.1
   Phosphate + Deoxyguanosine ⇌ Guanine + deoxyribose-1-phosphate  (cytosol)

4. guanosine:phosphate alpha-D-ribosyltransferase (rxn01548_c0), EC 2.4.2.1
   Phosphate + Guanosine ⇌ Ribose 1-phosphate + Guanine  (cytosol)

5. inosine:phosphate alpha-D-ribosyltransferase (rxn01358_c0), EC 2.4.2.1
   Phosphate + Inosine ⇌ Ribose 1-phosphate + HYXN  (cytosol)

6. Deoxyinosine:orthophosphate ribosyltransferase (rxn01985_c0), EC 2.4.2.1
   Phosphate + Deoxyinosine ⇌ HYXN + deoxyribose-1-phosphate  (cytosol)

7. deoxyuridine:orthophosphate 2-deoxy-D-ribosyltransferase (rxn01799_c0), EC 2.4.2.1
   Phosphate + Deoxyuridine ⇌ Uracil + deoxyribose-1-phosphate  (cytosol)

8. purine-nucleoside:phosphate ribosyltransferase (rxn01684_c0), EC 2.4.2.1
   Phosphate + Nebularine ⇌ Ribose 1-phosphate + Purine  (cytosol)

9. N-Ribosylnicotinamide:orthophosphate ribosyltransferase (rxn01646_c0), EC 2.4.2.1
   Phosphate + N-Ribosylnicotinamide → H+ + Ribose 1-phosphate + Nicotinamide  (cytosol)

10. Nicotinate D-ribonucleoside:orthophosphate ribosyltransferase (rxn01647_c0), EC 2.4.2.1
   Phosphate + Nicotinate D-ribonucleoside → H+ + Ribose 1-phosphate + Niacin  (cytosol)

11. Xanthosine:orthophosphate ribosyltransferase (rxn01649_c0), EC 2.4.2.1
   Phosphate + Xanthosine → Ribose 1-phosphate + XAN  (cytosol)